One subsystem of BiGG (Jingyi-Cai/OptME), a genome-scale metabolic model of an organism or community that the file does not name: 2863 reactions (part 14 of 15).
The model file names no subsystems; reactions are grouped by the subsystem or pathway that their identifiers have in BiGG, VMH, KEGG or MetaCyc, so a group may be only a fragment of its pathway.

- ADPribose 2'-phosphate [cytosol] ⇌ ADPribose 2'-phosphate [extracellular space]. HMR 9642, no gene assigned.
- (Gal)4 (Glc)1 (GlcNAc)3 (LFuc)2 (Cer)1 [cytosol] ⇌ (Gal)4 (Glc)1 (GlcNAc)3 (LFuc)2 (Cer)1 [extracellular space]. HMR 9644, no gene assigned.
- ((N-acetyl-D-glucosaminyl)5-(alpha-D-mannosyl)2-beta-D-mannosyl-diacetylchitobiosyl)-L-asparagine (protein) [cytosol] ⇌ ((N-acetyl-D-glucosaminyl)5-(alpha-D-mannosyl)2-beta-D-mannosyl-diacetylchitobiosyl)-L-asparagine (protein) [extracellular space]. HMR 9648, no gene assigned.
- Homovanillate [cytosol] → Homovanillate [extracellular space]. HMR 9652, no gene assigned.
- 4 hydroxy retinoic acid [cytosol] ⇌ 4 hydroxy retinoic acid [extracellular space]. HMR 9656, no gene assigned.
- M3Gacpail Prot Heparan Sulfate [cytosol] ⇌ M3Gacpail Prot Heparan Sulfate [extracellular space]. HMR 9658, no gene assigned.
- ({[(mannosyl),(phosphoethanolaminyl)]-dimannosyl},{phosphoethanolaminyl})-mannosyl-glucosaminyl-acylphosphatidylinositol-Protein (M4B) [cytosol] ⇌ ({[(mannosyl),(phosphoethanolaminyl)]-dimannosyl},{phosphoethanolaminyl})-mannosyl-glucosaminyl-acylphosphatidylinositol-Protein (M4B) [extracellular space]. HMR 9663, no gene assigned.
- Dolichol, human liver homolog [cytosol] → Dolichol, human liver homolog [extracellular space]. HMR 9720, no gene assigned.
- ATP [cytosol] + Cholic acid-24glucuronide, CA-24G [cytosol] + H2O [cytosol] → ADP [cytosol] + Cholic acid-24glucuronide, CA-24G [extracellular space] + H+ [cytosol] + Phosphate [cytosol]. Glucuronidated bile acid excretion (CA-24G), no gene assigned.
- Chenodeoxycholic acid-24glucuronide, CDCA-24G [cytosol] ⇌ Chenodeoxycholic acid-24glucuronide, CDCA-24G [endoplasmic reticulum]. Glucuronidated Compound Transport (CDCA-24G), no gene assigned.
- ATP [cytosol] + Chenodeoxycholic acid-3glucuronide, CDCA-3G [cytosol] + H2O [cytosol] → ADP [cytosol] + Chenodeoxycholic acid-3glucuronide, CDCA-3G [extracellular space] + H+ [cytosol] + Phosphate [cytosol]. Glucuronidated bile acid excretion (CDCA-3G), no gene assigned.
- ATP [cytosol] + Deoxycholic acid-24glucuronide, CDA-24G [cytosol] + H2O [cytosol] → ADP [cytosol] + Deoxycholic acid-24glucuronide, CDA-24G [extracellular space] + H+ [cytosol] + Phosphate [cytosol]. Glucuronidated bile acid excretion (DCA-24g), no gene assigned.
- Deoxycholic acid-24glucuronide, CDA-24G [cytosol] ⇌ Deoxycholic acid-24glucuronide, CDA-24G [endoplasmic reticulum]. Glucuronidated Compound Transport (DCA-24g), no gene assigned.
- Deoxycholic acid-3glucuronide, CDA-3G [cytosol] ⇌ Deoxycholic acid-3glucuronide, CDA-3G [endoplasmic reticulum]. Glucuronidated Compound Transport (DCA-3G), no gene assigned.
- ATP [cytosol] + H2O [cytosol] + Hyocholic acid-6glucuronide, HCA-6G [cytosol] → ADP [cytosol] + H+ [cytosol] + Hyocholic acid-6glucuronide, HCA-6G [extracellular space] + Phosphate [cytosol]. Glucuronidated bile acid excretion (HCA-6G), no gene assigned.
- Hyocholic acid-6glucuronide, HCA-6G [cytosol] ⇌ Hyocholic acid-6glucuronide, HCA-6G [endoplasmic reticulum]. Glucuronidated Compound Transport (HCA-6G), no gene assigned.
- Hyodeoxycholic acid-24glucuronide, HDCA-24G [cytosol] ⇌ Hyodeoxycholic acid-24glucuronide, HDCA-24G [endoplasmic reticulum]. Glucuronidated Compound Transport (HDCA-24G), no gene assigned.
- Hyodeoxycholic acid-6glucuronide, HDCA-6G [cytosol] ⇌ Hyodeoxycholic acid-6glucuronide, HDCA-6G [endoplasmic reticulum]. Glucuronidated Compound Transport (HDCA-6G), no gene assigned.
- Lithocholic acid-24glucuronide, CDCA-24G [cytosol] ⇌ Lithocholic acid-24glucuronide, CDCA-24G [endoplasmic reticulum]. Glucuronidated Compound Transport (LCA-24G), no gene assigned.
- Lithocholic acid-3glucuronide, CDCA-3G [cytosol] ⇌ Lithocholic acid-3glucuronide, CDCA-3G [endoplasmic reticulum]. Glucuronidated Compound Transport (LCA-3G), no gene assigned.
- Hyodesoxycholic Acid [cytosol] ⇌ Hyodesoxycholic Acid [endoplasmic reticulum]. Bile salt transport (hyodeoxycholic acid), no gene assigned.
- Ammonia [cytosol] ⇌ Ammonia [extracellular space]. Nh3 transport, extracellular, no gene assigned.
- Glycerol [cytosol] ⇌ Glycerol [extracellular space]. Glycerol transport via channel, no gene assigned.
- Glycerol [extracellular space] + H+ [extracellular space] → Glycerol [cytosol] + H+ [cytosol]. Glycerol transport via symport, no gene assigned.
- Glycerol [extracellular space] + H2O [extracellular space] ⇌ Glycerol [cytosol] + H2O [cytosol]. Water And Glycerol Transport by Aqp, no gene assigned.
- Octadecenoate (n-C18:1) [extracellular space] ⇌ Octadecenoate (n-C18:1) [cytosol]. Octadecenoate  n C181  transport in via uniport, no gene assigned.
- Sodium [cytosol] + Octadecenoate (n-C18:1) [cytosol] ⇌ Sodium [extracellular space] + Octadecenoate (n-C18:1) [extracellular space]. Fatty acid electroneutral transport, no gene assigned.
- ATP [cytosol] + Coenzyme A [cytosol] + Octadecenoate (n-C18:1) [extracellular space] → AMP [cytosol] + Octadecenoyl-CoA (n-C18:1CoA) [cytosol] + Diphosphate [cytosol]. Uptake of octadecenoate by the enterocytes, no gene assigned.
- ATP [cytosol] + H2O [cytosol] + Octadecenoate (n-C18:1) [cytosol] → ADP [cytosol] + H+ [cytosol] + Octadecenoate (n-C18:1) [extracellular space] + Phosphate [cytosol]. ATP-binding Cassette (ABC) TCDB:3.A.1.211.1, no gene assigned.
- Spermidine [cytosol] ⇌ Spermidine [extracellular space]. Spermidine excretion  cytosol to extracellular, no gene assigned.
- H+ [extracellular space] + Spermidine [extracellular space] ⇌ H+ [cytosol] + Spermidine [cytosol]. Spermidine transport, no gene assigned.
- H+ [cytosol] + Spermidine [extracellular space] → H+ [extracellular space] + Spermidine [cytosol]. Spermidine transport in via proton antiport, no gene assigned.
- H+ [extracellular space] + Thiamin [extracellular space] → H+ [cytosol] + Thiamin [cytosol]. Thiamine transport in via proton symport, no gene assigned.
- H+ [cytosol] + Thiamin [extracellular space] ⇌ H+ [extracellular space] + Thiamin [cytosol]. Thiamine transport in via proton  antiport, no gene assigned.
- ATP [cytosol] + H2O [cytosol] + Thiamin [cytosol] → ADP [cytosol] + H+ [cytosol] + Phosphate [cytosol] + Thiamin [extracellular space]. Thiamine exit from the neterocytes, no gene assigned.
- Tetradecanoate (n-C14:0) [extracellular space] ⇌ Tetradecanoate (n-C14:0) [cytosol]. Fatty acid transport, no gene assigned.
- ATP [cytosol] + H2O [cytosol] + Tetradecanoate (n-C14:0) [cytosol] → ADP [cytosol] + H+ [cytosol] + Phosphate [cytosol] + Tetradecanoate (n-C14:0) [extracellular space]. ATP-binding Cassette (ABC) TCDB:3.A.1.211.1, no gene assigned.
- ATP [cytosol] + Coenzyme A [cytosol] + Tetradecanoate (n-C14:0) [extracellular space] → AMP [cytosol] + Diphosphate [cytosol] + Tetradecanoyl-CoA (n-C14:0CoA) [cytosol]. Uptake of uptake of Hexadecanoate by the enterocytes by the enterocytes, no gene assigned.
- N-Acetylneuraminate [extracellular space] + H+ [extracellular space] → N-Acetylneuraminate [cytosol] + H+ [cytosol]. N-acetylneuraminate proton symport, no gene assigned.
- N-Acetylneuraminate [cytosol] → N-Acetylneuraminate [extracellular space]. N-Acetylneuraminate Export, no gene assigned.
- 1 Methylnicotinamide [cytosol] + ATP [cytosol] + H2O [cytosol] → 1 Methylnicotinamide [extracellular space] + ADP [cytosol] + H+ [cytosol] + Phosphate [cytosol]. N1-Methylnicotinamide transport, no gene assigned.
- 1 Methylnicotinamide [extracellular space] ⇌ 1 Methylnicotinamide [cytosol]. Transport of 1-Methylnicotinamide, no gene assigned.
- 25-Hydroxyvitamin D2 [cytosol] → 25-Hydroxyvitamin D2 [extracellular space]. 25-hydroxyvitamin D2 transport from cytoplasm, no gene assigned.
- 25-Hydroxyvitamin D2 [extracellular space] → 25-Hydroxyvitamin D2 [cytosol]. 25-hydroxyvitamin D2 transport in cytoplasm, no gene assigned.
- 25-Hydroxyvitamin D3 [extracellular space] → 25-Hydroxyvitamin D3 [cytosol]. 25-hydroxyvitamin D3 transport in cytoplasm, no gene assigned.
- 25-Hydroxyvitamin D3 [cytosol] → 25-Hydroxyvitamin D3 [extracellular space]. 25-hydroxyvitamin D3 transport from cytoplasm, no gene assigned.
- Adrenic acid [extracellular space] ⇌ Adrenic acid [cytosol]. Fatty acid transport via diffusion, no gene assigned.
- Adrenic acid [cytosol] + ATP [cytosol] + H2O [cytosol] → ADP [cytosol] + Adrenic acid [extracellular space] + H+ [cytosol] + Phosphate [cytosol]. HMR 0415, no gene assigned.
- Adrenic acid [cytosol] + Sodium [cytosol] ⇌ Adrenic acid [extracellular space] + Sodium [extracellular space]. Fatty acid electroneutral transport, no gene assigned.
- Alpha-Tocopherol [extracellular space] → Alpha-Tocopherol [cytosol]. Alpha-Tocopherol (Vit. E) transport, no gene assigned.
- ATP [cytosol] + Alpha-Tocopherol [cytosol] + H2O [cytosol] → ADP [cytosol] + Alpha-Tocopherol [extracellular space] + H+ [cytosol] + Phosphate [cytosol]. Efflux of alpha-Tocopherol into the lyphatics in chylomicrons, no gene assigned.
- Cervonic acid, C22:6 n-3 [extracellular space] ⇌ Cervonic acid, C22:6 n-3 [cytosol]. Fatty acid transport via diffusion, no gene assigned.
- ATP [cytosol] + Cervonic acid, C22:6 n-3 [cytosol] + H2O [cytosol] → ADP [cytosol] + Cervonic acid, C22:6 n-3 [extracellular space] + H+ [cytosol] + Phosphate [cytosol]. Transport of Docosahexaenoate, no gene assigned.
- Cervonic acid, C22:6 n-3 [cytosol] + Sodium [cytosol] ⇌ Cervonic acid, C22:6 n-3 [extracellular space] + Sodium [extracellular space]. Fatty acid electroneutral transport, no gene assigned.
- Dihomo-gamma-linolenic acid (n-6) [extracellular space] ⇌ Dihomo-gamma-linolenic acid (n-6) [cytosol]. Fatty acid transport via diffusion, no gene assigned.
- ATP [cytosol] + Dihomo-gamma-linolenic acid (n-6) [cytosol] + H2O [cytosol] → ADP [cytosol] + Dihomo-gamma-linolenic acid (n-6) [extracellular space] + H+ [cytosol] + Phosphate [cytosol]. ATP-binding Cassette (ABC) TCDB:3.A.1.211.1, no gene assigned.
- Elaidic acid [extracellular space] ⇌ Elaidic acid [cytosol]. Fatty acid transport via diffusion, no gene assigned.
- ATP [cytosol] + Elaidic acid [cytosol] + H2O [cytosol] → ADP [cytosol] + Elaidic acid [extracellular space] + H+ [cytosol] + Phosphate [cytosol]. ATP-binding Cassette (ABC) TCDB:3.A.1.211.1, no gene assigned.
- Sodium [cytosol] + Nervonic acid [cytosol] ⇌ Sodium [extracellular space] + Nervonic acid [extracellular space]. Fatty acid electroneutral transport, no gene assigned.
- Nervonic acid [extracellular space] ⇌ Nervonic acid [cytosol]. Fatty acid transport via diffusion, no gene assigned.
- ATP [cytosol] + H2O [cytosol] + Nervonic acid [cytosol] → ADP [cytosol] + H+ [cytosol] + Nervonic acid [extracellular space] + Phosphate [cytosol]. Transport of 15-Tetracosenoate, Active Transport, no gene assigned.
- ATP [cytosol] + H2O [cytosol] + Nervonic acid [extracellular space] → ADP [cytosol] + H+ [cytosol] + Nervonic acid [cytosol] + Phosphate [cytosol]. Transport of 15-Tetracosenoate, Diffusion, no gene assigned.
- Hexacosanoate n C260 [extracellular space] ⇌ Hexacosanoate n C260 [cytosol]. Fatty acid transport via diffusion, no gene assigned.
- ATP [cytosol] + H2O [cytosol] + Hexacosanoate n C260 [cytosol] → ADP [cytosol] + H+ [cytosol] + Hexacosanoate n C260 [extracellular space] + Phosphate [cytosol]. HMR 0343, no gene assigned.
- Histamine extracellular [extracellular space] ⇌ Histamine extracellular [cytosol]. Histamine uniport, no gene assigned.
- 2 ATP [cytosol] + 2 H2O [cytosol] + 3 Histamine extracellular [cytosol] → 2 ADP [cytosol] + 2 H+ [cytosol] + 3 Histamine extracellular [extracellular space] + 2 Phosphate [cytosol]. Histamine secretion via secretory vesicle (ATP driven), no gene assigned.
- S-Adenosyl-L-methionine + Histamine extracellular → S-Adenosyl-L-homocysteine + H+ + N-Methylhistamine in the extracellular space. S-Adenosyl-L-Methionine:Histamine N-Tele-Methyltransferase, Extracellular, no gene assigned.
- S-Adenosyl-L-homocysteine [extracellular space] ⇌ S-Adenosyl-L-homocysteine [cytosol]. Transport of S-adenosyl-L-homocysteine, no gene assigned.
- ATP [cytosol] + H2O [cytosol] + Histamine extracellular [cytosol] → ADP [cytosol] + H+ [cytosol] + Histamine extracellular [extracellular space] + Phosphate [cytosol]. Histamine Secretion via Secretory Vesicle (ATP Driven), no gene assigned.
- Heptadecanoate C170 [extracellular space] ⇌ Heptadecanoate C170 [cytosol]. Fatty acid transport via diffusion, no gene assigned.
- ATP [cytosol] + H2O [cytosol] + Heptadecanoate C170 [cytosol] → ADP [cytosol] + H+ [cytosol] + Heptadecanoate C170 [extracellular space] + Phosphate [cytosol]. HMR 0239, no gene assigned.
- Lignoceric acid [extracellular space] ⇌ Lignoceric acid [cytosol]. Fatty acid transport via diffusion, no gene assigned.
- Lignoceric acid [cytosol] + Sodium [cytosol] ⇌ Lignoceric acid [extracellular space] + Sodium [extracellular space]. Fatty acid electroneutral transport, no gene assigned.
- ATP [cytosol] + Coenzyme A [cytosol] + Lignoceric acid [extracellular space] → AMP [cytosol] + Diphosphate [cytosol] + Tetracosanoyl CoA n C240CoA [cytosol]. Lignocerate Transport by FATP, no gene assigned.
- ATP [cytosol] + H2O [cytosol] + Lignoceric acid [cytosol] → ADP [cytosol] + H+ [cytosol] + Lignoceric acid [extracellular space] + Phosphate [cytosol]. ATP-binding Cassette (ABC) TCDB:3.A.1.211.1, no gene assigned.
- Linoelaidic acid (all trans C18:2) [extracellular space] ⇌ Linoelaidic acid (all trans C18:2) [cytosol]. Fatty acid transport via diffusion, no gene assigned.
- ATP [cytosol] + H2O [cytosol] + Linoelaidic acid (all trans C18:2) [cytosol] → ADP [cytosol] + H+ [cytosol] + Linoelaidic acid (all trans C18:2) [extracellular space] + Phosphate [cytosol]. HMR 0277, no gene assigned.
- Linoleic acid (all cis C18:2) n-6 [extracellular space] ⇌ Linoleic acid (all cis C18:2) n-6 [cytosol]. Linoleic acid (n-C18:2) transport in via diffusion, no gene assigned.
- ATP [cytosol] + H2O [cytosol] + Linoleic acid (all cis C18:2) n-6 [cytosol] → ADP [cytosol] + H+ [cytosol] + Linoleic acid (all cis C18:2) n-6 [extracellular space] + Phosphate [cytosol]. ATP-binding Cassette (ABC) TCDB:3.A.1.211.1, no gene assigned.
- ATP [cytosol] + Coenzyme A [cytosol] + Linoleic acid (all cis C18:2) n-6 [extracellular space] → AMP [cytosol] + Linoleic coenzyme A [cytosol] + Diphosphate [cytosol]. Uptake of linoleic acid by the enterocytes, no gene assigned.
- Gamma-linolenic acid [extracellular space] ⇌ Gamma-linolenic acid [cytosol]. Fatty acid transport via diffusion, no gene assigned.
- ATP [cytosol] + H2O [cytosol] + Gamma-linolenic acid [cytosol] → ADP [cytosol] + H+ [cytosol] + Gamma-linolenic acid [extracellular space] + Phosphate [cytosol]. ATP-binding Cassette (ABC) TCDB:3.A.1.211.1, no gene assigned.
- ATP [cytosol] + H2O [cytosol] + Phosphatidylethanolamine (homo sapiens) [extracellular space] → ADP [cytosol] + H+ [cytosol] + Phosphatidylethanolamine (homo sapiens) [cytosol] + Phosphate [cytosol]. Phosphatidylethanolamine flippase, no gene assigned.
- Phosphatidylethanolamine (homo sapiens) [extracellular space] ⇌ Phosphatidylethanolamine (homo sapiens) [cytosol]. Phosphatidylethanolamine Transport, no gene assigned.
- ATP [cytosol] + H2O [cytosol] + Phosphatidylethanolamine (homo sapiens) [cytosol] → ADP [cytosol] + H+ [cytosol] + Phosphatidylethanolamine (homo sapiens) [extracellular space] + Phosphate [cytosol]. HMR 0469, no gene assigned.
- Protoheme [extracellular space] → Protoheme [cytosol]. Heme transport, no gene assigned.
- ATP [cytosol] + H2O [cytosol] + Protoheme [cytosol] → ADP [cytosol] + H+ [cytosol] + Protoheme [extracellular space] + Phosphate [cytosol]. Heme Transport by ABCg2, no gene assigned.
- ATP [cytosol] + H2O [cytosol] + Phylloquinone [extracellular space] → ADP [cytosol] + H+ [cytosol] + Phylloquinone [cytosol] + Phosphate [cytosol]. Phylloquinone transport, no gene assigned.
- Phylloquinone [cytosol] → Phylloquinone [extracellular space]. Transport of vit K into lymph, no gene assigned.
- Prostaglandin E2 [extracellular space] ⇌ Prostaglandin E2 [cytosol]. Prostaglandin uniport, no gene assigned.
- ATP [cytosol] + H2O [cytosol] + Prostaglandin E2 [cytosol] → ADP [cytosol] + H+ [cytosol] + Phosphate [cytosol] + Prostaglandin E2 [extracellular space]. Prostaglandine E2 transport (ATP-dependent), no gene assigned.
- ATP [cytosol] + H2O [cytosol] + Riboflavin [extracellular space] → ADP [cytosol] + H+ [cytosol] + Phosphate [cytosol] + Riboflavin [cytosol]. Riboflavin transport (ATP dependent), no gene assigned.
- ATP [cytosol] + H2O [cytosol] + Riboflavin [cytosol] → ADP [cytosol] + H+ [cytosol] + Phosphate [cytosol] + Riboflavin [extracellular space]. Riboflavin transport out (ATP dependent), no gene assigned.
- Riboflavin [extracellular space] ⇌ Riboflavin [cytosol]. Postulated transport reaction, no gene assigned.
- Stearidonic acid C18:4, n-3 [extracellular space] ⇌ Stearidonic acid C18:4, n-3 [cytosol]. Fatty acid transport via diffusion, no gene assigned.
- ATP [cytosol] + H2O [cytosol] + Stearidonic acid C18:4, n-3 [cytosol] → ADP [cytosol] + H+ [cytosol] + Phosphate [cytosol] + Stearidonic acid C18:4, n-3 [extracellular space]. ATP-binding Cassette (ABC) TCDB:3.A.1.211.1, no gene assigned.
- 2 Sodium [extracellular space] + Succinate [extracellular space] ⇌ 2 Sodium [cytosol] + Succinate [cytosol]. Succinate transport via sodium symport, no gene assigned.
- H+ [extracellular space] + Succinate [extracellular space] ⇌ H+ [cytosol] + Succinate [cytosol]. Succinate transport via proton symport, no gene assigned.
- Citrate [extracellular space] + Succinate [cytosol] → Citrate [cytosol] + Succinate [extracellular space]. Citrate transport via succinate antiport, no gene assigned.
- 2 H+ [extracellular space] + Succinate [extracellular space] → 2 H+ [cytosol] + Succinate [cytosol]. Succinate transport via proton symport (2 H), no gene assigned.
- H+ [extracellular space] + Succinate [cytosol] → H+ [cytosol] + Succinate [extracellular space]. Succinate transport out via proton antiport, no gene assigned.
- 3 H+ [extracellular space] + Succinate [extracellular space] → 3 H+ [cytosol] + Succinate [cytosol]. Succintate transport via proton symport (3 H), no gene assigned.
- 3 Sodium [extracellular space] + Succinate [extracellular space] ⇌ 3 Sodium [cytosol] + Succinate [cytosol]. Succinate transport via sodium symport, no gene assigned.
- Tetracosapentaenoic acid, n-6 [extracellular space] ⇌ Tetracosapentaenoic acid, n-6 [cytosol]. Fatty acid transport via diffusion, no gene assigned.
- ATP [cytosol] + H2O [cytosol] + Tetracosapentaenoic acid, n-6 [cytosol] → ADP [cytosol] + H+ [cytosol] + Phosphate [cytosol] + Tetracosapentaenoic acid, n-6 [extracellular space]. HMR 0423, no gene assigned.
- Thymine [extracellular space] ⇌ Thymine [cytosol]. Thymine reversible transport via facilated diffusion, no gene assigned.
- H+ [extracellular space] + Thymine [cytosol] ⇌ H+ [cytosol] + Thymine [extracellular space]. Thymine reversible transport via proton antiport, no gene assigned.
- Timnodonic acid C20:5, n-3 [extracellular space] ⇌ Timnodonic acid C20:5, n-3 [cytosol]. Fatty acid transport via diffusion, no gene assigned.
- ATP [cytosol] + H2O [cytosol] + Timnodonic acid C20:5, n-3 [cytosol] → ADP [cytosol] + H+ [cytosol] + Phosphate [cytosol] + Timnodonic acid C20:5, n-3 [extracellular space]. HMR 0363, no gene assigned.
- Vaccenic acid [extracellular space] ⇌ Vaccenic acid [cytosol]. Fatty acid transport via diffusion, no gene assigned.
- ATP [cytosol] + H2O [cytosol] + Vaccenic acid [cytosol] → ADP [cytosol] + H+ [cytosol] + Phosphate [cytosol] + Vaccenic acid [extracellular space]. HMR 0261, no gene assigned.
- Calciol; (+)-Vitamin D3 [extracellular space] → Calciol; (+)-Vitamin D3 [cytosol]. Vitamin D3 uptake, no gene assigned.
- Calciol; (+)-Vitamin D3 [cytosol] → Calciol; (+)-Vitamin D3 [extracellular space]. Vitamin D3 release, no gene assigned.
- ATP [cytosol] + H2O [cytosol] + Metanephrine [cytosol] → ADP [cytosol] + H+ [cytosol] + Metanephrine [extracellular space] + Phosphate [cytosol]. Metanephrine secretion via secretory vesicle (ATP driven), no gene assigned.
- Metanephrine [extracellular space] ⇌ Metanephrine [cytosol]. Transport of Metanephrine, no gene assigned.
- 2 ATP [cytosol] + 2 H2O [cytosol] + 3 Metanephrine [cytosol] → 2 ADP [cytosol] + 2 H+ [cytosol] + 3 Metanephrine [extracellular space] + 2 Phosphate [cytosol]. Metanephrine secretion via secretory vesicle (ATP driven), no gene assigned.
- D-Proline [cytosol] ⇌ D-Proline [extracellular space]. D-proline transport, extracellular, no gene assigned.
- H+ [extracellular space] + D-Proline [extracellular space] ⇌ H+ [cytosol] + D-Proline [cytosol]. D-proline reversible transport via proton symport, no gene assigned.
- Creatine cytosol [cytosol] ⇌ Creatine cytosol [extracellular space]. Neurotransmitter:Sodium Symporter (NSS) TCDB:2.A.22.3.4, no gene assigned.
- Creatine cytosol [extracellular space] + 2 Sodium [extracellular space] ⇌ Creatine cytosol [cytosol] + 2 Sodium [cytosol]. CREATt4 LPAREN 2 RPAREN r, no gene assigned.
- ATP [cytosol] + H2O [cytosol] + Alpha-Linolenic acid, C18:3, n-3 [cytosol] → ADP [cytosol] + H+ [cytosol] + Alpha-Linolenic acid, C18:3, n-3 [extracellular space] + Phosphate [cytosol]. ATP-binding Cassette (ABC) TCDB:3.A.1.211.1, no gene assigned.
- Alpha-Linolenic acid, C18:3, n-3 [extracellular space] ⇌ Alpha-Linolenic acid, C18:3, n-3 [cytosol]. Fatty acid transport via diffusion, no gene assigned.
- ATP [cytosol] + Dodecanoate (n-C12:0) [cytosol] + H2O [cytosol] → ADP [cytosol] + Dodecanoate (n-C12:0) [extracellular space] + H+ [cytosol] + Phosphate [cytosol]. ATP-binding Cassette (ABC) TCDB:3.A.1.211.1, no gene assigned.
- Dodecanoate (n-C12:0) [extracellular space] → Dodecanoate (n-C12:0) [cytosol]. Proposed Fatty Acid Transporter (FAT) TCDB:4.C.1.1.5, no gene assigned.
- Zinc [extracellular space] + H+ [extracellular space] → Zinc [cytosol] + H+ [cytosol]. Zinc (Zn2+)-Iron (Fe2+) Permease (ZIP), TCDB:2.A.55.2.3, no gene assigned.
- Zinc [cytosol] → Zinc [extracellular space]. Cation Diffusion Facilitator (CDF) TCDB:2.A.4.2.3, no gene assigned.
- Adrenaline [cytosol] + ATP [cytosol] + H2O [cytosol] → ADP [cytosol] + Adrenaline [extracellular space] + H+ [cytosol] + Phosphate [cytosol]. Adrenaline Secretion via Secretory Vesicle (ATP Driven), no gene assigned.
- Adrenaline [extracellular space] ⇌ Adrenaline [cytosol]. Adrenaline (epinephrine) transport, uniport, no gene assigned.
- 3 Adrenaline [cytosol] + 2 ATP [cytosol] + 2 H2O [cytosol] → 2 ADP [cytosol] + 3 Adrenaline [extracellular space] + 2 H+ [cytosol] + 2 Phosphate [cytosol]. Adrenaline secretion via secretory vesicle (ATP driven), no gene assigned.
- ATP [cytosol] + H2O [cytosol] + Phosphatidylglycerol (homo sapiens) [cytosol] → ADP [cytosol] + H+ [cytosol] + Phosphatidylglycerol (homo sapiens) [extracellular space] + Phosphate [cytosol]. Phosphatidylglycerol Transport by ABCa3, no gene assigned.
- Phosphatidylglycerol (homo sapiens) [extracellular space] ⇌ Phosphatidylglycerol (homo sapiens) [cytosol]. Phosphatidylglycerol Transport, no gene assigned.
- ATP [cytosol] + H2O [cytosol] + Phosphatidylserine (homo sapiens) [cytosol] → ADP [cytosol] + H+ [cytosol] + Phosphate [cytosol] + Phosphatidylserine (homo sapiens) [extracellular space]. Phosphatidylserine Transport by ABCa1, no gene assigned.
- ATP [cytosol] + H2O [cytosol] + Phosphatidylserine (homo sapiens) [extracellular space] → ADP [cytosol] + H+ [cytosol] + Phosphate [cytosol] + Phosphatidylserine (homo sapiens) [cytosol]. Phosphatidylserine flippase, no gene assigned.
- Phosphatidylserine (homo sapiens) [extracellular space] ⇌ Phosphatidylserine (homo sapiens) [cytosol]. Transport of Phosphatidylserine, no gene assigned.
- ATP [cytosol] + H2O [cytosol] + All-trans-Retinal [extracellular space] → ADP [cytosol] + H+ [cytosol] + Phosphate [cytosol] + All-trans-Retinal [cytosol]. Vitamin Transport by ABCa4, no gene assigned.
- All-trans-Retinal [cytosol] ⇌ All-trans-Retinal [extracellular space]. Transport of Retinal, no gene assigned.
- O Acetylcarnitine [cytosol] + Sodium [cytosol] ⇌ O Acetylcarnitine [extracellular space] + Sodium [extracellular space]. Transport of O-Acetylcarnitine, no gene assigned.
- O Acetylcarnitine [extracellular space] ⇌ O Acetylcarnitine [cytosol]. Transport of Acetyl Carnitine, no gene assigned.
- Sodium [cytosol] + Octadecenoyl carnitine [cytosol] → Sodium [extracellular space] + Octadecenoyl carnitine [extracellular space]. Transport of L-Oleoylcarnitine, no gene assigned.
- Octadecenoyl carnitine [extracellular space] ⇌ Octadecenoyl carnitine [cytosol]. Transport of L-Oleoylcarnitine, no gene assigned.
- Sodium [cytosol] + Stearoylcarnitine [cytosol] → Sodium [extracellular space] + Stearoylcarnitine [extracellular space]. Transport of O-Octadecanoyl-R-Carnitine, no gene assigned.
- Stearoylcarnitine [extracellular space] ⇌ Stearoylcarnitine [cytosol]. Transport of O-Octadecanoyl-R-Carnitine, no gene assigned.
- 12-Hydroperoxyeicosa-5,8,10,14-tetraenoate [cytosol] + ATP [cytosol] + H2O [cytosol] → 12-Hydroperoxyeicosa-5,8,10,14-tetraenoate [extracellular space] + ADP [cytosol] + H+ [cytosol] + Phosphate [cytosol]. Transport of 12-Hydroperoxyeicosa-5, 8, 10, 14-Tetraenoate, by FATP, no gene assigned.
- 12-Hydroperoxyeicosa-5,8,10,14-tetraenoate [extracellular space] → 12-Hydroperoxyeicosa-5,8,10,14-tetraenoate [cytosol]. Transport of 12-Hydroperoxyeicosa-5, 8, 10, 14-Tetraenoate, by Diffusion, no gene assigned.
- 5-Amino-4-oxopentanoate [cytosol] + 2 H+ [cytosol] ⇌ 5-Amino-4-oxopentanoate [extracellular space] + 2 H+ [extracellular space]. Transport of 5-Amino-4-Oxopentanoate, Proton Symport, no gene assigned.
- 5-Amino-4-oxopentanoate [extracellular space] + H+ [extracellular space] → 5-Amino-4-oxopentanoate [cytosol] + H+ [cytosol]. 5 Aminolevulinate transport in via proton symport, no gene assigned.
- 14,15-EET [cytosol] + ATP [cytosol] + H2O [cytosol] → 14,15-EET [extracellular space] + ADP [cytosol] + H+ [cytosol] + Phosphate [cytosol]. Transport of 14, 15-EET, Active Transport, no gene assigned.
- 14,15-EET [extracellular space] → 14,15-EET [cytosol]. Transport of 14, 15-EET, Diffusion, no gene assigned.
- 15(S)-HEPE [cytosol] + ATP [cytosol] + H2O [cytosol] → 15(S)-HEPE [extracellular space] + ADP [cytosol] + H+ [cytosol] + Phosphate [cytosol]. Transport of 15(S)-HEPE, Active Transport, no gene assigned.
- 15(S)-HEPE [extracellular space] → 15(S)-HEPE [cytosol]. Transport of 15(S)-HEPE, Diffusion, no gene assigned.
- 14,15-DiHETE [cytosol] + ATP [cytosol] + H2O [cytosol] → 14,15-DiHETE [extracellular space] + ADP [cytosol] + H+ [cytosol] + Phosphate [cytosol]. Transport of 14, 15-DIHETE, Active Transport, no gene assigned.
- 14,15-DiHETE [extracellular space] → 14,15-DiHETE [cytosol]. Transport of 14, 15-DIHETE, Diffusion, no gene assigned.
- Leucylleucine [cytosol] ⇌ Leucylleucine [extracellular space]. Transport of Leucylleucine, Reversible, no gene assigned.
- H+ [extracellular space] + Leucylleucine [extracellular space] → H+ [cytosol] + Leucylleucine [cytosol]. Transport of Leucylleucine by the apical PEPT1 amino acid transporters across the brush border cells of the enterocytes of the intestine and renal cells, no gene assigned.
- L-Prolinylglycine [cytosol] ⇌ L-Prolinylglycine [extracellular space]. Transport of Prolylglycine, no gene assigned.
- H+ [extracellular space] + L-Prolinylglycine [extracellular space] → H+ [cytosol] + L-Prolinylglycine [cytosol]. Transport of Prolylglycine by the apical PEPT1 amino acid transporters across the brush border cells of the enterocytes of the intestine and renal cells, no gene assigned.
- Hexadecenoyl carnitine [extracellular space] ⇌ Hexadecenoyl carnitine [cytosol]. Transport of Palmitoleoyl-Carnitine, no gene assigned.
- Hexadecenoyl carnitine [cytosol] + Sodium [cytosol] → Hexadecenoyl carnitine [extracellular space] + Sodium [extracellular space]. Transport of Palmitoleoyl-Carnitine, no gene assigned.
- 15-Hydroperoxyeicosatetraenoic acid [extracellular space] → 15-Hydroperoxyeicosatetraenoic acid [cytosol]. Transport of 15(S)-HPETE, Diffusion, no gene assigned.
- 15-Hydroperoxyeicosatetraenoic acid [cytosol] + ATP [cytosol] + H2O [cytosol] → 15-Hydroperoxyeicosatetraenoic acid [extracellular space] + ADP [cytosol] + H+ [cytosol] + Phosphate [cytosol]. Transport of 15(S)-HPETE, Active Transport, no gene assigned.
- L-3-Amino-isobutanoate [extracellular space] + 2 Sodium [extracellular space] ⇌ L-3-Amino-isobutanoate [cytosol] + 2 Sodium [cytosol]. 3-Amino-Isobutyrate Transport, Sodium Symport, no gene assigned.
- L-3-Amino-isobutanoate [extracellular space] + H+ [extracellular space] ⇌ L-3-Amino-isobutanoate [cytosol] + H+ [cytosol]. 3-Amino-Isobutyrate Transport, Proton Symport, no gene assigned.
- L-3-Amino-isobutanoate [cytosol] → L-3-Amino-isobutanoate [extracellular space]. 3-amino-isobutyrate transport, no gene assigned.
- 12S-HHT [extracellular space] → 12S-HHT [cytosol]. Transport of 12S-HHT by Diffusion, no gene assigned.
- 12S-HHT [cytosol] + ATP [cytosol] + H2O [cytosol] → 12S-HHT [extracellular space] + ADP [cytosol] + H+ [cytosol] + Phosphate [cytosol]. Transport of 12S-HHT, FATP, no gene assigned.
- ATP [cytosol] + H2O [cytosol] + 1-alkyl 2-acteylglycerol 3-phosphocholine (homo sapiens) [cytosol] → ADP [cytosol] + H+ [cytosol] + 1-alkyl 2-acteylglycerol 3-phosphocholine (homo sapiens) [extracellular space] + Phosphate [cytosol]. Transport of 1-Alkyl 2-Acteylglycerol 3-Phosphocholine, no gene assigned.
- 1-alkyl 2-acteylglycerol 3-phosphocholine (homo sapiens) [extracellular space] → 1-alkyl 2-acteylglycerol 3-phosphocholine (homo sapiens) [cytosol]. 1-Alkyl 2-Acteylglycerol 3-Phosphocholine Transport, Vescicular, no gene assigned.
- ATP [cytosol] + H2O [cytosol] + 1-Docosahexenoylglycerophosphocholine (Delta 4, 7, 10, 13, 16, 19), Sn1-Lpc (22:6) [cytosol] → ADP [cytosol] + H+ [cytosol] + 1-Docosahexenoylglycerophosphocholine (Delta 4, 7, 10, 13, 16, 19), Sn1-Lpc (22:6) [extracellular space] + Phosphate [cytosol]. Transport of 1-Docosahexenoylglycerophosphocholine (Delta 4, 7, 10, 13, 16, 19), Sn1-Lpc (22:6), no gene assigned.
- 1-Docosahexenoylglycerophosphocholine (Delta 4, 7, 10, 13, 16, 19), Sn1-Lpc (22:6) [extracellular space] → 1-Docosahexenoylglycerophosphocholine (Delta 4, 7, 10, 13, 16, 19), Sn1-Lpc (22:6) [cytosol]. Transport of 1-Docosahexenoylglycerophosphocholine (Delta 4, 7, 10, 13, 16, 19), Sn1-Lpc (22:6), Vescicular, no gene assigned.
- ATP [cytosol] + H2O [cytosol] + 2-Oleoylglycerophosphocholine [cytosol] → ADP [cytosol] + H+ [cytosol] + 2-Oleoylglycerophosphocholine [extracellular space] + Phosphate [cytosol]. Transport of 2-Oleoylglycerophosphocholine, no gene assigned.
- 2-Oleoylglycerophosphocholine [extracellular space] → 2-Oleoylglycerophosphocholine [cytosol]. Transport of 2-Oleoylglycerophosphocholine, Vescicular, no gene assigned.
- ATP [cytosol] + H2O [cytosol] + 1-Eicosadienoylglycerophosphocholine (Delta 11,14) [cytosol] → ADP [cytosol] + H+ [cytosol] + 1-Eicosadienoylglycerophosphocholine (Delta 11,14) [extracellular space] + Phosphate [cytosol]. Transport of 1-Eicosadienoylglycerophosphocholine (Delta 11, 14), no gene assigned.
- 1-Eicosadienoylglycerophosphocholine (Delta 11,14) [extracellular space] → 1-Eicosadienoylglycerophosphocholine (Delta 11,14) [cytosol]. Transport of 1-Eicosadienoylglycerophosphocholine (Delta 11, 14), Vescicular, no gene assigned.
- ATP [cytosol] + H2O [cytosol] + 1-Pentadecanoylglycerophosphocholine, Sn1-Lpc (15:0) [cytosol] → ADP [cytosol] + H+ [cytosol] + 1-Pentadecanoylglycerophosphocholine, Sn1-Lpc (15:0) [extracellular space] + Phosphate [cytosol]. Transport of 1-Pentadecanoylglycerophosphocholine, Sn1-Lpc (15:0), no gene assigned.
- 1-Pentadecanoylglycerophosphocholine, Sn1-Lpc (15:0) [extracellular space] → 1-Pentadecanoylglycerophosphocholine, Sn1-Lpc (15:0) [cytosol]. Transport of 1-Pentadecanoylglycerophosphocholine, Sn1-Lpc (15:0), Vescicular, no gene assigned.
- ATP [cytosol] + H2O [cytosol] + 1-Nonadecanoylglycerophosphocholine, Sn1-Lpc (19:0) [cytosol] → ADP [cytosol] + H+ [cytosol] + 1-Nonadecanoylglycerophosphocholine, Sn1-Lpc (19:0) [extracellular space] + Phosphate [cytosol]. Transport of 1-NoNADecanoylglycerophosphocholine, Sn1-Lpc (19:0), no gene assigned.
- 1-Nonadecanoylglycerophosphocholine, Sn1-Lpc (19:0) [extracellular space] → 1-Nonadecanoylglycerophosphocholine, Sn1-Lpc (19:0) [cytosol]. Transport of 1-NoNADecanoylglycerophosphocholine, Sn1-Lpc (19:0), Vescicular, no gene assigned.
- ATP [cytosol] + H2O [cytosol] + 1-Eicosapentenoylglycerophosphocholine (Delta 5, 8, 11, 14, 17), Sn1-Lpc (20:5) [cytosol] → ADP [cytosol] + H+ [cytosol] + 1-Eicosapentenoylglycerophosphocholine (Delta 5, 8, 11, 14, 17), Sn1-Lpc (20:5) [extracellular space] + Phosphate [cytosol]. Transport of 1-Eicosapentenoylglycerophosphocholine (Delta 5, 8, 11, 14, 17), Sn1-Lpc (20:5), no gene assigned.
- 1-Eicosapentenoylglycerophosphocholine (Delta 5, 8, 11, 14, 17), Sn1-Lpc (20:5) [extracellular space] → 1-Eicosapentenoylglycerophosphocholine (Delta 5, 8, 11, 14, 17), Sn1-Lpc (20:5) [cytosol]. Transport of 1-Eicosapentenoylglycerophosphocholine (Delta 5, 8, 11, 14, 17), Sn1-Lpc (20:5), Vescicular, no gene assigned.
- ATP [cytosol] + H2O [cytosol] + 1-Docosatetraenoylglycerophosphocholine (Delta 7, 10, 13, 16), Sn1-Lpc (22:4) [cytosol] → ADP [cytosol] + H+ [cytosol] + 1-Docosatetraenoylglycerophosphocholine (Delta 7, 10, 13, 16), Sn1-Lpc (22:4) [extracellular space] + Phosphate [cytosol]. Transport of 1-Docosatetraenoylglycerophosphocholine (Delta 7, 10, 13, 16), Sn1-Lpc (22:4), no gene assigned.
- 1-Docosatetraenoylglycerophosphocholine (Delta 7, 10, 13, 16), Sn1-Lpc (22:4) [extracellular space] → 1-Docosatetraenoylglycerophosphocholine (Delta 7, 10, 13, 16), Sn1-Lpc (22:4) [cytosol]. Transport of 1-Docosatetraenoylglycerophosphocholine (Delta 7, 10, 13, 16), Sn1-Lpc (22:4), Vescicular, no gene assigned.
- ATP [cytosol] + H2O [cytosol] + 1-Stearoylglycerophosphocholine [cytosol] → ADP [cytosol] + H+ [cytosol] + 1-Stearoylglycerophosphocholine [extracellular space] + Phosphate [cytosol]. Transport of 1-Stearoylglycerophosphocholine, no gene assigned.
- 1-Stearoylglycerophosphocholine [extracellular space] → 1-Stearoylglycerophosphocholine [cytosol]. Transport of 1-Stearoylglycerophosphocholine, Vescicular, no gene assigned.
- ATP [cytosol] + H2O [cytosol] + 1-Pentadecanoylglycerophosphoethanolamine (C15:0 Pe) [cytosol] → ADP [cytosol] + H+ [cytosol] + 1-Pentadecanoylglycerophosphoethanolamine (C15:0 Pe) [extracellular space] + Phosphate [cytosol]. Transport of 1-Pentadecanoylglycerophosphoethanolamine (C15:0 Pe), no gene assigned.
- 1-Pentadecanoylglycerophosphoethanolamine (C15:0 Pe) [extracellular space] → 1-Pentadecanoylglycerophosphoethanolamine (C15:0 Pe) [cytosol]. Transport of 1-Pentadecanoylglycerophosphoethanolamine (C15:0 Pe), Vescicular, no gene assigned.
- ATP [cytosol] + H2O [cytosol] + 1-Heptadecanoylglycerophosphoethanolamine (C17:0 Pe) [cytosol] → ADP [cytosol] + H+ [cytosol] + 1-Heptadecanoylglycerophosphoethanolamine (C17:0 Pe) [extracellular space] + Phosphate [cytosol]. Transport of 1-Heptadecanoylglycerophosphoethanolamine (C17:0 Pe), no gene assigned.
- 1-Heptadecanoylglycerophosphoethanolamine (C17:0 Pe) [extracellular space] → 1-Heptadecanoylglycerophosphoethanolamine (C17:0 Pe) [cytosol]. Transport of 1-Heptadecanoylglycerophosphoethanolamine (C17:0 Pe), Vescicular, no gene assigned.
- ATP [cytosol] + H2O [cytosol] + 1-Docosahexenoylglyceroethanolamine (Delta 4, 7, 10, 13, 16, 19), Lpe (22:6) [cytosol] → ADP [cytosol] + H+ [cytosol] + 1-Docosahexenoylglyceroethanolamine (Delta 4, 7, 10, 13, 16, 19), Lpe (22:6) [extracellular space] + Phosphate [cytosol]. Transport of 1-Docosahexenoylglyceroethanolamine (Delta 4, 7, 10, 13, 16, 19), Lpe (22:6), no gene assigned.
- 1-Docosahexenoylglyceroethanolamine (Delta 4, 7, 10, 13, 16, 19), Lpe (22:6) [extracellular space] → 1-Docosahexenoylglyceroethanolamine (Delta 4, 7, 10, 13, 16, 19), Lpe (22:6) [cytosol]. Transport of 1-Docosahexenoylglyceroethanolamine (Delta 4, 7, 10, 13, 16, 19), Lpe (22:6), Vescicular, no gene assigned.
- ATP [cytosol] + H2O [cytosol] + 1-Dihomo-Linolenoylglycerophosphoethanolamine (20:3, Delta 8, 11, 14) [cytosol] → ADP [cytosol] + H+ [cytosol] + 1-Dihomo-Linolenoylglycerophosphoethanolamine (20:3, Delta 8, 11, 14) [extracellular space] + Phosphate [cytosol]. Transport of 1-Dihomo-Linolenoylglycerophosphoethanolamine (20:3, Delta 8, 11, 14), no gene assigned.
- 1-Dihomo-Linolenoylglycerophosphoethanolamine (20:3, Delta 8, 11, 14) [extracellular space] → 1-Dihomo-Linolenoylglycerophosphoethanolamine (20:3, Delta 8, 11, 14) [cytosol]. Transport of 1-Dihomo-Linolenoylglycerophosphoethanolamine (20:3, Delta 8, 11, 14), Vescicular, no gene assigned.
- ATP [cytosol] + H2O [cytosol] + 1-Linoleoylglycerophosphoethanolamine (Delta 9,12) [cytosol] → ADP [cytosol] + H+ [cytosol] + 1-Linoleoylglycerophosphoethanolamine (Delta 9,12) [extracellular space] + Phosphate [cytosol]. Transport of 1-Linoleoylglycerophosphoethanolamine (Delta 9, 12), no gene assigned.
- 1-Linoleoylglycerophosphoethanolamine (Delta 9,12) [extracellular space] → 1-Linoleoylglycerophosphoethanolamine (Delta 9,12) [cytosol]. Transport of 1-Linoleoylglycerophosphoethanolamine (Delta 9, 12), Vescicular, no gene assigned.
- ATP [cytosol] + H2O [cytosol] + 1-Palmitoylglycerophosphoethanolamine [cytosol] → ADP [cytosol] + H+ [cytosol] + 1-Palmitoylglycerophosphoethanolamine [extracellular space] + Phosphate [cytosol]. Transport of 1-Palmitoylglycerophosphoethanolamine, no gene assigned.

Subsystem: Transport, extracellular